Organism: Rattus norvegicus
Category: Metabolic
Propagated by homology from PW017599

Summary:
A triglyceride (TG, triacylglycerol, TAG, or triacylglyceride) is an ester derived from glycerol and three fatty acids. Triglycerides are the main constituents of body fat in humans and other animals, as well as vegetable fat. They are also present in the blood to enable the bidirectional transference of adipose fat and blood glucose from the liver, and are a major component of human skin oils. (Wikipedia) De novo biosynthesis of triglycerides is also known as the phosphatidic acid pathway, and it is mainly associated with the liver and adipose tissue. All membrane-localized enzymes are coloured dark green in the image. First, dihydroxyacetone phosphate (or glycerone phosphate) from glycolysis is used by the cytosolic enzyme glycerol-3-phosphate dehydrogenase [NAD(+)] to synthesize sn-glycerol 3-phosphate. Second, the mitochondrial outer membrane enzyme glycerol-3-phosphate acyltransferase esterifies an acyl-group to the sn-1 position of sn-glycerol 3-phosphate to form 1-acyl-sn-glycerol 3-phosphate (lysophosphatidic acid or LPA). The next three steps are localized to the endoplasmic reticulum membrane. The enzyme 1-acyl-sn-glycerol-3-phosphate acyltransferase converts LPA into phosphatidic acid (1,2-diacyl-sn-glycerol 3-phosphate) by esterifying an acyl-group to the sn-2 position of the glycerol backbone. Next, magnesium-dependent phosphatidate phosphatase catalyzes the conversion of phosphatidic acid into diacylglycerol. Last, the enzyme diacylglycerol O-acyltransferase synthesizes triacylglycerol from diacylglycerol and a fatty acyl-CoA.

Reactions among these elements:
1. Dihydroxyacetone phosphate + NADH => Glycerol 3-phosphate + NAD; catalysed by Glycerol-3-phosphate dehydrogenase [NAD(+)], cytoplasmic
2. Tetradecanoyl-CoA  + Glycerol 3-phosphate => Coenzyme A + LysoPA(14:0/0:0); catalysed by Glycerol-3-phosphate acyltransferase (Gpat2), glycerol-3-phosphate acyltransferase
3. LysoPA(14:0/0:0) + Adrenoyl-CoA => Coenzyme A + PA(14:0/22:4(7Z,10Z,13Z,16Z)); catalysed by 1-Acyl-sn-glycerol-3-phosphate acyltransferase
4. PA(14:0/22:4(7Z,10Z,13Z,16Z)) + Water => DG(14:0/22:4(7Z,10Z,13Z,16Z)/0:0) + Phosphate; catalysed by Phosphatidate phosphatase
5. DG(14:0/22:4(7Z,10Z,13Z,16Z)/0:0) + Arachidonyl-CoA => TG(14:0/22:4(7Z,10Z,13Z,16Z)/20:4(5Z,8Z,11Z,14Z)) + Coenzyme A; catalysed by Diacylglycerol O-acyltransferase

Proteins:
Glycerol-3-phosphate dehydrogenase [NAD(+)], cytoplasmic (Gpd1, Q5I0F4)

Metabolites:
Adrenoyl-CoA; Arachidonyl-CoA; Coenzyme A; DG(14:0/22:4(7Z,10Z,13Z,16Z)/0:0); Dihydroxyacetone phosphate; Glycerol 3-phosphate; Hydrogen Ion; LysoPA(14:0/0:0); NAD; NADH; PA(14:0/22:4(7Z,10Z,13Z,16Z)); Phosphate; Tetradecanoyl-CoA ; TG(14:0/22:4(7Z,10Z,13Z,16Z)/20:4(5Z,8Z,11Z,14Z)); Water

Pathway: De Novo Triacylglycerol Biosynthesis TG(14:0/22:4(7Z,10Z,13Z,16Z)/20:4(5Z,8Z,11Z,14Z)) (PW169250)